One subsystem of AGORA2 Salmonella enterica subsp enterica serovar Montevideo str CT 02035278, a genome-scale metabolic model of Salmonella enterica subsp enterica serovar Montevideo str CT 02035278, version 2.01: 12 reactions and 11 genes.

- 3-methyl-2-oxobutanoate + H2O + 5,10-Methylenetetrahydrofolate → 2-Dehydropantoate + 5,6,7,8-Tetrahydrofolate in the cytosol. 3-methyl-2-oxobutanoate hydroxymethyltransferase (EC 2.1.2.11), encoded by 984240.3.3105.peg.
- 2-Dehydropantoate + H+ + NADPH → NADP+ + (R)-Pantoate in the cytosol. 2-dehydropantoate 2-reductase (EC 1.1.1.169), encoded by 984240.3.1536.peg or 984240.3.2365.peg.
- beta-alanine + ATP + (R)-Pantoate → AMP + H+ + (R)-Pantothenate + Diphosphate in the cytosol. pantothenate synthase (EC 6.3.2.1), encoded by 984240.3.3104.peg.
- ATP + (R)-Pantothenate → D-4-Phosphopantothenate + ADP + H+ in the cytosol. Pantothenate Kinase (EC 2.7.1.33), encoded by 984240.3.495_7.peg.
- D-4-Phosphopantothenate + ATP + L-cysteine → N-((R)-4-Phosphopantothenoyl)-L-cysteine + AMP + H+ + Diphosphate in the cytosol. Phosphopantothenate-Cysteine Ligase (EC 6.3.2.-, 6.3.2.5), encoded by SEEM5278_RS37690.
- N-((R)-4-Phosphopantothenoyl)-L-cysteine + H+ → CO2 + Pantetheine 4-phosphate in the cytosol. Phosphopantothenoylcysteine Decarboxylase (EC 4.1.1.36), encoded by 984240.3.2759.peg.
- ATP + H+ + Pantetheine 4-phosphate → Dephospho-CoA + Diphosphate in the cytosol. Phosphopantetheine Adenylyltransferase (Ec 2.7.7.3), encoded by 984240.3.2754_15.peg.
- ATP + Dephospho-CoA → ADP + CoA + H+ in the cytosol. Dephospho Coenzyme A Kinase (EC 2.7.1.24), encoded by 984240.3.3061_12.peg.
- ATP + pantetheine ⇌ ADP + H+ + Pantetheine 4-phosphate in the cytosol. ATP:Pantothenate 4-Phosphotransferase (EC 2.7.1.33), encoded by 984240.3.495_7.peg.
- D-4-Phosphopantothenate + CTP + L-cysteine → N-((R)-4-Phosphopantothenoyl)-L-cysteine + CMP + H+ + Diphosphate in the cytosol. (R)-4-Phosphopantothenate:L-Cysteine Ligase Ec:6.3.2.5, encoded by 984240.3.2759.peg.
- apoprotein + CoA → acyl carrier protein + H+ + adenosine 3,5-bismonophosphate(4-) in the cytosol. acyl-carrier protein synthase (EC 2.7.8.7), encoded by SEEM5278_RS32380.
- acyl carrier protein + H2O → apoprotein + H+ + Pantetheine 4-phosphate in the cytosol. [acyl-carrier-protein] phosphodiesterase (EC 3.1.4.14), encoded by SEEM5278_RS35855.

Genes: SEEM5278_RS32380, SEEM5278_RS35855, 984240.3.3061_12.peg, 984240.3.1536.peg, 984240.3.2365.peg, 984240.3.3105.peg, 984240.3.3104.peg, 984240.3.495_7.peg, 984240.3.2759.peg, SEEM5278_RS37690, 984240.3.2754_15.peg

Subsystem: CoA synthesis